Phenylalanine, tyrosine and tryptophan biosynthesis in Mycoplasmopsis canis PG 14
Subsystem of KBase model GCF_001553195.1, a genome-scale metabolic model of Mycoplasmopsis canis PG 14. It holds 4 reactions.
The model file names no subsystems; reactions are grouped by the subsystem or pathway that their identifiers have in BiGG, VMH, KEGG or MetaCyc, so a group may be only a fragment of its pathway.

- H2O + Phosphoenolpyruvate + D-Erythrose4-phosphate → Phosphate + DAHP in the cytosol. Phosphoenolpyruvate:D-erythrose-4-phosphate C-(1-carboxyvinyl)transferase (phosphate hydrolysing, 2-carboxy-2-oxoethyl-forming) (EC 2.5.1.54, 4.1.2.15), no gene assigned.
- DAHP → Phosphate + 5-Dehydroquinate in the cytosol. 2-Dehydro-3-deoxy-D-arabino-heptonate 7-phosphate phosphate-lyase (cyclyzing) (EC 4.2.3.4), no gene assigned.
- 5-Dehydroquinate → H2O + 3-Dehydroshikimate in the cytosol. 3-Dehydroquinate hydro-lyase (EC 4.2.1.10), no gene assigned.
- 3-Dehydroshikimate → H2O + Protocatechuate in the cytosol. 3-Dehydroshikimate hydro-lyase (EC 4.2.1.118), no gene assigned.